wProt1 (hongzhonglu/digital_cell_course): Phagosome
Organism: Saccharomyces cerevisiae S288C
18 reactions and 17 genes.
The model file names no subsystems; reactions are grouped by the subsystem or pathway that their identifiers have in BiGG, VMH, KEGG or MetaCyc, so a group may be only a fragment of its pathway.

- 1-phosphatidyl-1D-myo-inositol (1-16:0, 2-16:1) [vacuolar membrane] + ATP [vacuolar membrane] + 1.73611 prot_P22219 [cytoplasm] + 1.73611 prot_P22543 [cytoplasm] → H+ [vacuolar membrane] + ADP [vacuolar membrane] + 1-phosphatidyl-1D-myo-inositol 3-phosphate (1-16:0, 2-16:1) [vacuolar membrane]. phosphatidylinositol 3-kinase (1-16:0, 2-16:1), vacuolar membrane (No1), encoded by VPS15 and VPS34.
- ATP [vacuolar membrane] + 1-phosphatidyl-1D-myo-inositol 3-phosphate (1-16:0, 2-16:1) [vacuolar membrane] + 4.9781e-06 prot_P34756 [cytoplasm] → H+ [vacuolar membrane] + ADP [vacuolar membrane] + 1-phosphatidyl-1D-myo-inositol 3,5-bisphosphate (1-16:0, 2-16:1) [vacuolar membrane]. PI 3-P 5-kinase (1-16:0, 2-16:1), vacuolar membrane (No1), encoded by FAB1.
- ATP [vacuolar membrane] + 1-phosphatidyl-1D-myo-inositol (1-16:1, 2-16:1) [vacuolar membrane] + 1.73611 prot_P22219 [cytoplasm] + 1.73611 prot_P22543 [cytoplasm] → H+ [vacuolar membrane] + ADP [vacuolar membrane] + 1-phosphatidyl-1D-myo-inositol 3-phosphate (1-16:1, 2-16:1) [vacuolar membrane]. phosphatidylinositol 3-kinase (1-16:1, 2-16:1), vacuolar membrane (No1), encoded by VPS15 and VPS34.
- ATP [vacuolar membrane] + 1-phosphatidyl-1D-myo-inositol 3-phosphate (1-16:1, 2-16:1) [vacuolar membrane] + 4.9781e-06 prot_P34756 [cytoplasm] → H+ [vacuolar membrane] + ADP [vacuolar membrane] + 1-phosphatidyl-1D-myo-inositol 3,5-bisphosphate (1-16:1, 2-16:1) [vacuolar membrane]. PI 3-P 5-kinase (1-16:1, 2-16:1), vacuolar membrane (No1), encoded by FAB1.
- ATP [vacuolar membrane] + 1-phosphatidyl-1D-myo-inositol (1-18:0, 2-16:1) [vacuolar membrane] + 1.73611 prot_P22219 [cytoplasm] + 1.73611 prot_P22543 [cytoplasm] → H+ [vacuolar membrane] + ADP [vacuolar membrane] + 1-phosphatidyl-1D-myo-inositol 3-phosphate (1-18:0, 2-16:1) [vacuolar membrane]. phosphatidylinositol 3-kinase (1-18:0, 2-16:1), vacuolar membrane (No1), encoded by VPS15 and VPS34.
- ATP [vacuolar membrane] + 1-phosphatidyl-1D-myo-inositol 3-phosphate (1-18:0, 2-16:1) [vacuolar membrane] + 4.9781e-06 prot_P34756 [cytoplasm] → H+ [vacuolar membrane] + ADP [vacuolar membrane] + 1-phosphatidyl-1D-myo-inositol 3,5-bisphosphate (1-18:0, 2-16:1) [vacuolar membrane]. PI 3-P 5-kinase (1-18:0, 2-16:1), vacuolar membrane (No1), encoded by FAB1.
- ATP [vacuolar membrane] + 1-phosphatidyl-1D-myo-inositol (1-18:1, 2-16:1) [vacuolar membrane] + 1.73611 prot_P22219 [cytoplasm] + 1.73611 prot_P22543 [cytoplasm] → H+ [vacuolar membrane] + ADP [vacuolar membrane] + 1-phosphatidyl-1D-myo-inositol 3-phosphate (1-18:1, 2-16:1) [vacuolar membrane]. phosphatidylinositol 3-kinase (1-18:1, 2-16:1), vacuolar membrane (No1), encoded by VPS15 and VPS34.
- ATP [vacuolar membrane] + 1-phosphatidyl-1D-myo-inositol 3-phosphate (1-18:1, 2-16:1) [vacuolar membrane] + 4.9781e-06 prot_P34756 [cytoplasm] → H+ [vacuolar membrane] + ADP [vacuolar membrane] + 1-phosphatidyl-1D-myo-inositol 3,5-bisphosphate (1-18:1, 2-16:1) [vacuolar membrane]. PI 3-P 5-kinase (1-18:1, 2-16:1), vacuolar membrane (No1), encoded by FAB1.
- ATP [vacuolar membrane] + 1-phosphatidyl-1D-myo-inositol (1-16:0, 2-18:1) [vacuolar membrane] + 1.73611 prot_P22219 [cytoplasm] + 1.73611 prot_P22543 [cytoplasm] → H+ [vacuolar membrane] + ADP [vacuolar membrane] + 1-phosphatidyl-1D-myo-inositol 3-phosphate (1-16:0, 2-18:1) [vacuolar membrane]. phosphatidylinositol 3-kinase (1-16:0, 2-18:1), vacuolar membrane (No1), encoded by VPS15 and VPS34.
- ATP [vacuolar membrane] + 1-phosphatidyl-1D-myo-inositol 3-phosphate (1-16:0, 2-18:1) [vacuolar membrane] + 4.9781e-06 prot_P34756 [cytoplasm] → H+ [vacuolar membrane] + ADP [vacuolar membrane] + 1-phosphatidyl-1D-myo-inositol 3,5-bisphosphate (1-16:0, 2-18:1) [vacuolar membrane]. PI 3-P 5-kinase (1-16:0, 2-18:1), vacuolar membrane (No1), encoded by FAB1.
- ATP [vacuolar membrane] + 1-phosphatidyl-1D-myo-inositol (1-16:1, 2-18:1) [vacuolar membrane] + 1.73611 prot_P22219 [cytoplasm] + 1.73611 prot_P22543 [cytoplasm] → H+ [vacuolar membrane] + ADP [vacuolar membrane] + 1-phosphatidyl-1D-myo-inositol 3-phosphate (1-16:1, 2-18:1) [vacuolar membrane]. phosphatidylinositol 3-kinase (1-16:1, 2-18:1), vacuolar membrane (No1), encoded by VPS15 and VPS34.
- ATP [vacuolar membrane] + 1-phosphatidyl-1D-myo-inositol 3-phosphate (1-16:1, 2-18:1) [vacuolar membrane] + 4.9781e-06 prot_P34756 [cytoplasm] → H+ [vacuolar membrane] + ADP [vacuolar membrane] + 1-phosphatidyl-1D-myo-inositol 3,5-bisphosphate (1-16:1, 2-18:1) [vacuolar membrane]. PI 3-P 5-kinase (1-16:1, 2-18:1), vacuolar membrane (No1), encoded by FAB1.
- ATP [vacuolar membrane] + 1-phosphatidyl-1D-myo-inositol (1-18:0, 2-18:1) [vacuolar membrane] + 1.73611 prot_P22219 [cytoplasm] + 1.73611 prot_P22543 [cytoplasm] → H+ [vacuolar membrane] + ADP [vacuolar membrane] + 1-phosphatidyl-1D-myo-inositol 3-phosphate (1-18:0, 2-18:1) [vacuolar membrane]. phosphatidylinositol 3-kinase (1-18:0, 2-18:1), vacuolar membrane (No1), encoded by VPS15 and VPS34.
- ATP [vacuolar membrane] + 1-phosphatidyl-1D-myo-inositol 3-phosphate (1-18:0, 2-18:1) [vacuolar membrane] + 4.9781e-06 prot_P34756 [cytoplasm] → H+ [vacuolar membrane] + ADP [vacuolar membrane] + 1-phosphatidyl-1D-myo-inositol 3,5-bisphosphate (1-18:0, 2-18:1) [vacuolar membrane]. PI 3-P 5-kinase (1-18:0, 2-18:1), vacuolar membrane (No1), encoded by FAB1.
- ATP [vacuolar membrane] + 1-phosphatidyl-1D-myo-inositol (1-18:1, 2-18:1) [vacuolar membrane] + 1.73611 prot_P22219 [cytoplasm] + 1.73611 prot_P22543 [cytoplasm] → H+ [vacuolar membrane] + ADP [vacuolar membrane] + 1-phosphatidyl-1D-myo-inositol 3-phosphate (1-18:1, 2-18:1) [vacuolar membrane]. phosphatidylinositol 3-kinase (1-18:1, 2-18:1), vacuolar membrane (No1), encoded by VPS15 and VPS34.
- ATP [vacuolar membrane] + 1-phosphatidyl-1D-myo-inositol 3-phosphate (1-18:1, 2-18:1) [vacuolar membrane] + 4.9781e-06 prot_P34756 [cytoplasm] → H+ [vacuolar membrane] + ADP [vacuolar membrane] + 1-phosphatidyl-1D-myo-inositol 3,5-bisphosphate (1-18:1, 2-18:1) [vacuolar membrane]. PI 3-P 5-kinase (1-18:1, 2-18:1), vacuolar membrane (No1), encoded by FAB1.
- ATP [cytoplasm] + H+ [cytoplasm] + H2O [cytoplasm] + 7.12251e-07 prot_P16140 [cytoplasm] + 7.12251e-07 prot_P17255 [cytoplasm] + 7.12251e-07 prot_P25515 [cytoplasm] + 7.12251e-07 prot_P32610 [cytoplasm] + 7.12251e-07 prot_P39111 [cytoplasm] + 7.12251e-07 prot_P23968 [cytoplasm] + 7.12251e-07 prot_P48836 [cytoplasm] + 7.12251e-07 prot_P31412 [cytoplasm] + 7.12251e-07 prot_P32366 [cytoplasm] + 7.12251e-07 prot_P37296 [cytoplasm] + 7.12251e-07 prot_P22203 [cytoplasm] + 7.12251e-07 prot_P32842 [cytoplasm] + 7.12251e-07 prot_P41807 [cytoplasm] → ADP [cytoplasm] + 2 H+ [Golgi] + phosphate [cytoplasm]. V-ATPase, Golgi (No1), encoded by VMA2 and VMA1 and VMA3 and VMA8 and VMA7 and VMA16 and VMA10 and VMA5 and VMA6 and STV1 and VMA4 and VMA11 and VMA13.
- ATP [cytoplasm] + H+ [cytoplasm] + H2O [cytoplasm] + 7.12251e-07 prot_P16140 [cytoplasm] + 7.12251e-07 prot_P17255 [cytoplasm] + 7.12251e-07 prot_P25515 [cytoplasm] + 7.12251e-07 prot_P32610 [cytoplasm] + 7.12251e-07 prot_P39111 [cytoplasm] + 7.12251e-07 prot_P23968 [cytoplasm] + 7.12251e-07 prot_P48836 [cytoplasm] + 7.12251e-07 prot_P31412 [cytoplasm] + 7.12251e-07 prot_P32366 [cytoplasm] + 7.12251e-07 prot_P22203 [cytoplasm] + 7.12251e-07 prot_P32842 [cytoplasm] + 7.12251e-07 prot_P41807 [cytoplasm] + 7.12251e-07 prot_P32563 [cytoplasm] → ADP [cytoplasm] + 2 H+ [vacuole] + phosphate [cytoplasm]. V-ATPase, vacuole (No1), encoded by VMA2 and VMA1 and VMA3 and VMA8 and VMA7 and VMA16 and VMA10 and VMA5 and VMA6 and VPH1 and VMA4 and VMA11 and VMA13.

Genes: VPS15, VPS34, FAB1, VMA2, VMA1, VMA3, VMA8, VMA7, VMA16, VMA10, VMA5, VMA6, STV1, VMA4, VMA11, VMA13, VPH1